One subsystem of AGORA2 Helicobacter pylori Hp238, a genome-scale metabolic model of Helicobacter pylori Hp238, version 2.01: 9 reactions and 5 genes.
Reactions are grouped by the subsystem they have in other AGORA2 strains.

- L-Aspartate 4-semialdehyde + Pyruvate => 2,3-Dihydrodipicolinate + 2 Water + proton in the cytoplasm. dihydrodipicolinate synthase (EC 4.3.3.7), no gene assigned.
- 2,3-Dihydrodipicolinate + proton + Nicotinamide adenine dinucleotide phosphate - reduced <=> Nicotinamide adenine dinucleotide phosphate + 2,3,4,5-Tetrahydrodipicolinate in the cytoplasm. Dihydrodipicolinate reductase (NADPH), reversible (EC 1.3.1.26), no gene assigned.
- Water + proton + 2,3,4,5-Tetrahydrodipicolinate => L-2-Amino-6-oxopimelate in the cytoplasm. 2,3,4,5-Tetrahydrodipicolinate conversion to L-2-Amino-6-oxopimelate (spontaneous), no gene assigned.
- L-2-Amino-6-oxopimelate => Water + proton + 2,3,4,5-Tetrahydrodipicolinate in the cytoplasm. L-2-Amino-6-oxopimelate conversion to 2,3,4,5-Tetrahydrodipicolinate (spontaneous), no gene assigned.
- Water + Succinyl-CoA + 2,3,4,5-Tetrahydrodipicolinate => Coenzyme A + N-Succinyl-2-L-amino-6-oxoheptanedioate in the cytoplasm. tetrahydrodipicolinate succinylase (EC 2.3.1.117), encoded by Helicobacter_pylori_Hp238__.RAST.CDS.674.
- Water + N-Succinyl-LL-2,6-diaminoheptanedioate => LL-2,6-Diaminoheptanedioate + Succinate in the cytoplasm. succinyl-diaminopimelate desuccinylase (EC 3.5.1.18), encoded by Helicobacter_pylori_Hp238__.RAST.CDS.242.
- LL-2,6-Diaminoheptanedioate <=> meso-2,6-Diaminoheptanedioate in the cytoplasm. diaminopimelate epimerase (EC 5.1.1.7), encoded by Helicobacter_pylori_Hp238__.RAST.CDS.610.
- meso-2,6-Diaminoheptanedioate + proton => Carbon dioxide + L-lysine in the cytoplasm. diaminopimelate decarboxylase (EC 4.1.1.20), encoded by Helicobacter_pylori_Hp238__.RAST.CDS.325.
- proton + L-lysine => 1,5-Diaminopentane + Carbon dioxide in the cytoplasm. lysine decarboxylase (EC 4.1.1.18), encoded by Helicobacter_pylori_Hp238__.RAST.CDS.1052.

Subsystem: Lysine metabolism